One subsystem of Path2Models BMID000000142376, a genome-scale metabolic model of Staphylococcus aureus (strain ECT-R 2): 2 reactions and 1 gene.
The model assigns no subsystems; reactions are grouped by the KEGG pathway of their KEGG reaction, so a group may be only a fragment of its pathway. Arrows are two-way because the pipeline did not curate directions.

1. retinol:NAD+ oxidoreductase, EC 1.1.1.1, 1.1.1.105
   H(+) + NADH(2-) + retinal ⇌ all-trans-retinol + NAD(+)  (intracellular)
   Genes: ECTR2_558

2. retinol: NADP+ oxidoreductase, EC 1.1.1.-, 1.1.1.105, 1.1.1.300
   H(+) + retinal + NADPH ⇌ all-trans-retinol + NADP(+)  (intracellular)
   Genes: ECTR2_558

Subsystem: Retinol metabolism